A KEGG organism pathway
Organism: Cucurbita moschata (crookneck pumpkin) (Eukaryotes > Plants > Eudicots > Cucumber family) (part 1 of 2)
The steps and any description are KEGG's general ones. This genome's genes are matched to them by orthology.

Reaction sequence 1 (genes listed for only part of it)
1. Chorismate <=> Isochorismate (R01717, EC 5.4.4.2). Catalysed by menaquinone-specific isochorismate synthase: 111438650; isochorismate synthase / 2-succinyl-5-enolpyruvyl-6-hydroxy-3-cyclohexene-1-carboxylate synthase / 2-succinyl-6-hydroxy-2,4-cyclohexadiene-1-carboxylate synthase / o-succinylbenzoate synthase: 111458428.
2. Isochorismate => 2-Succinyl-5-enolpyruvyl-6-hydroxy-3-cyclohexene-1-carboxylate. Isochorismate + 2-Oxoglutarate <=> 2-Succinyl-5-enolpyruvyl-6-hydroxy-3-cyclohexene-1-carboxylate + CO2 (R08165, EC 2.2.1.9). Catalysed by isochorismate synthase / 2-succinyl-5-enolpyruvyl-6-hydroxy-3-cyclohexene-1-carboxylate synthase / 2-succinyl-6-hydroxy-2,4-cyclohexadiene-1-carboxylate synthase / o-succinylbenzoate synthase: 111458428.
3. 2-Succinyl-5-enolpyruvyl-6-hydroxy-3-cyclohexene-1-carboxylate => (1R,6R)-6-Hydroxy-2-succinylcyclohexa-2,4-diene-1-carboxylate. 2-Succinyl-5-enolpyruvyl-6-hydroxy-3-cyclohexene-1-carboxylate <=> (1R,6R)-6-Hydroxy-2-succinylcyclohexa-2,4-diene-1-carboxylate + Pyruvate (R08166, EC 4.2.99.20). Catalysed by isochorismate synthase / 2-succinyl-5-enolpyruvyl-6-hydroxy-3-cyclohexene-1-carboxylate synthase / 2-succinyl-6-hydroxy-2,4-cyclohexadiene-1-carboxylate synthase / o-succinylbenzoate synthase: 111458428.
4. (1R,6R)-6-Hydroxy-2-succinylcyclohexa-2,4-diene-1-carboxylate => 2-Succinylbenzoate. 2-Succinylbenzoate + H2O <=> (1R,6R)-6-Hydroxy-2-succinylcyclohexa-2,4-diene-1-carboxylate (R04031, EC 4.2.1.113). Catalysed by isochorismate synthase / 2-succinyl-5-enolpyruvyl-6-hydroxy-3-cyclohexene-1-carboxylate synthase / 2-succinyl-6-hydroxy-2,4-cyclohexadiene-1-carboxylate synthase / o-succinylbenzoate synthase: 111458428.
5. 2-Succinylbenzoate => 2-Succinylbenzoyl-CoA. ATP + 2-Succinylbenzoate + CoA <=> AMP + Diphosphate + 2-Succinylbenzoyl-CoA (R04030, EC 6.2.1.26). Catalysed by o-succinylbenzoate---CoA ligase: 111433227.
6. 2-Succinylbenzoyl-CoA => 1,4-Dihydroxy-2-naphthoyl-CoA. 2-Succinylbenzoyl-CoA <=> 1,4-Dihydroxy-2-naphthoyl-CoA + H2O (R07263, EC 4.1.3.36). Catalysed by naphthoate synthase: 111458649.
7. 1,4-Dihydroxy-2-naphthoyl-CoA => 1,4-Dihydroxy-2-naphthoate. 1,4-Dihydroxy-2-naphthoyl-CoA + H2O <=> 1,4-Dihydroxy-2-naphthoate + CoA (R07262, EC 3.1.2.28). Catalysed by 1,4-dihydroxy-2-naphthoyl-CoA hydrolase: 111457607, 111457608, 111457609.
8. 1,4-Dihydroxy-2-naphthoate => 2-Carboxy-1,4-naphthoquinone. Reaction R12254. No gene is listed for this step.
9. 2-Carboxy-1,4-naphthoquinone + Phytyl diphosphate => 2-Phytyl-1,4-naphthoquinone. Phytyl diphosphate + 2-Carboxy-1,4-naphthoquinone <=> 2-Phytyl-1,4-naphthoquinone + Diphosphate + CO2 (R12255, EC 2.5.1.130). Catalysed by 2-carboxy-1,4-naphthoquinone phytyltransferase: 111434556.
10. 2-Phytyl-1,4-naphthoquinone => Demethylphylloquinol. 2-Phytyl-1,4-naphthoquinone + NADPH + H+ <=> Demethylphylloquinol + NADP+ (R11061, EC 1.6.5.12). Catalysed by demethylphylloquinone reductase: 111432564.
11. Demethylphylloquinol => Phylloquinol. Demethylphylloquinol + S-Adenosyl-L-methionine <=> Phylloquinol + S-Adenosyl-L-homocysteine (R04994, EC 2.1.1.329). Catalysed by demethylphylloquinol methyltransferase: 111454302, 111462490.

Reaction sequence 2
1. GTP => 2,5-Diamino-6-(5-phospho-D-ribosylamino)pyrimidin-4(3H)-one. GTP + 4 H2O <=> Formate + 2,5-Diamino-6-(5-phospho-D-ribosylamino)pyrimidin-4(3H)-one + 2 Orthophosphate (R00425, EC 3.5.4.25). Catalysed by 3,4-dihydroxy 2-butanone 4-phosphate synthase / GTP cyclohydrolase II: 111445086, 111446902, 111447858, 111452026.
2. 2,5-Diamino-6-(5-phospho-D-ribosylamino)pyrimidin-4(3H)-one => 5-Amino-6-(5'-phosphoribosylamino)uracil. 2,5-Diamino-6-(5-phospho-D-ribosylamino)pyrimidin-4(3H)-one + H2O <=> 5-Amino-6-(5'-phosphoribosylamino)uracil + Ammonia (R03459, EC 3.5.4.26). Catalysed by diaminohydroxyphosphoribosylaminopyrimidine deaminase / 5-amino-6-(5-phosphoribosylamino)uracil reductase: 111432508, 111461375, 111464563.
3. 5-Amino-6-(5'-phosphoribosylamino)uracil => 5-Amino-6-(5'-phospho-D-ribitylamino)uracil. 5-Amino-6-(5'-phospho-D-ribitylamino)uracil + NADP+ <=> 5-Amino-6-(5'-phosphoribosylamino)uracil + NADPH + H+ (R03458, EC 1.1.1.193). Catalysed by diaminohydroxyphosphoribosylaminopyrimidine deaminase / 5-amino-6-(5-phosphoribosylamino)uracil reductase: 111432508, 111461375, 111464563.
4. 5-Amino-6-(5'-phospho-D-ribitylamino)uracil => 5-Amino-6-(1-D-ribitylamino)uracil. 5-Amino-6-(5'-phospho-D-ribitylamino)uracil + H2O <=> 5-Amino-6-(1-D-ribitylamino)uracil + Orthophosphate (R07280, EC 3.1.3.104). Catalysed by FMN hydrolase / 5-amino-6-(5-phospho-D-ribitylamino)uracil phosphatase: 111443987; 5-amino-6-(5-phospho-D-ribitylamino)uracil phosphatase: 111437659, 111447923.
5. New starting compound: D-Ribulose 5-phosphate => L-3,4-Dihydroxybutan-2-one 4-phosphate. D-Ribulose 5-phosphate <=> L-3,4-Dihydroxybutan-2-one 4-phosphate + Formate (R07281, EC 4.1.99.12). Catalysed by 3,4-dihydroxy 2-butanone 4-phosphate synthase / GTP cyclohydrolase II: 111445086, 111446902, 111447858, 111452026.
6. 5-Amino-6-(1-D-ribitylamino)uracil + L-3,4-Dihydroxybutan-2-one 4-phosphate => 6,7-Dimethyl-8-(D-ribityl)lumazine. 5-Amino-6-(1-D-ribitylamino)uracil + L-3,4-Dihydroxybutan-2-one 4-phosphate <=> 6,7-Dimethyl-8-(D-ribityl)lumazine + 2 H2O + Orthophosphate (R04457, EC 2.5.1.78). Catalysed by 6,7-dimethyl-8-ribityllumazine synthase: 111454202, 111462852.
7. 6,7-Dimethyl-8-(D-ribityl)lumazine => Riboflavin. 2 6,7-Dimethyl-8-(D-ribityl)lumazine <=> Riboflavin + 5-Amino-6-(1-D-ribitylamino)uracil (R00066, EC 2.5.1.9). Catalysed by riboflavin synthase: 111448156, 111451517.
8. Riboflavin => FMN. ATP + Riboflavin <=> ADP + FMN (R00549, EC 2.7.1.26). Catalysed by riboflavin kinase / FMN hydrolase: 111434161, 111437024.
9. FMN => FAD. ATP + FMN <=> Diphosphate + FAD (R00161, EC 2.7.7.2). Catalysed by FAD synthetase: 111449571, 111458123.

Reaction sequence 3
1. D-Fructose 6-phosphate => D-Mannose 6-phosphate. D-Mannose 6-phosphate <=> D-Fructose 6-phosphate (R00772, EC 5.3.1.8). Catalysed by mannose-6-phosphate isomerase: 111429906, 111441358, 111442039, 111444656, 111452034.
2. D-Mannose 6-phosphate <=> D-Mannose 1-phosphate (R01818, EC 5.4.2.8). Catalysed by phosphomannomutase: 111464550.
3. D-Mannose 1-phosphate => GDP-mannose. GTP + D-Mannose 1-phosphate <=> Diphosphate + GDP-mannose (R00885, EC 2.7.7.13). Catalysed by mannose-1-phosphate guanylyltransferase: 111429760, 111438564, 111441462, 111445369, 111457047.
4. GDP-mannose <=> GDP-L-galactose (R00889, EC 5.1.3.18). Catalysed by GDP-D-mannose 3', 5'-epimerase: 111444302, 111450536.
5. GDP-L-galactose => beta-L-Galactose 1-phosphate. GDP-L-galactose + D-Mannose 1-phosphate <=> beta-L-Galactose 1-phosphate + GDP-mannose (R07678, EC 2.7.7.69). Catalysed by GDP-L-galactose phosphorylase: 111434140, 111442936, 111446172.
6. beta-L-Galactose 1-phosphate => L-Galactose. beta-L-Galactose 1-phosphate + H2O <=> L-Galactose + Orthophosphate (R07674, EC 3.1.3.93). Catalysed by inositol-phosphate phosphatase / L-galactose 1-phosphate phosphatase: 111432599, 111434392, 111453628.
7. L-Galactose => L-Galactono-1,4-lactone. L-Galactose + NAD+ <=> L-Galactono-1,4-lactone + NADH + H+ (R07675, EC 1.1.1.316). Catalysed by L-galactose dehydrogenase: 111455013.
8. L-Galactono-1,4-lactone => Ascorbate. L-Galactono-1,4-lactone + 2 Ferricytochrome c <=> Ascorbate + 2 Ferrocytochrome c + 2 H+ (R00640, EC 1.3.2.3). Catalysed by L-galactono-1,4-lactone dehydrogenase: 111432481.

Reaction sequence 4 (genes listed for only part of it)
1. GTP => Formamidopyrimidine nucleoside triphosphate. GTP + H2O <=> Formamidopyrimidine nucleoside triphosphate (R00428, EC 3.5.4.16). Catalysed by GTP cyclohydrolase IA: 111456534, 111460815.
2. Formamidopyrimidine nucleoside triphosphate => 2,5-Diaminopyrimidine nucleoside triphosphate. Formamidopyrimidine nucleoside triphosphate + H2O <=> 2,5-Diaminopyrimidine nucleoside triphosphate + Formate (R05046, EC 3.5.4.16). Catalysed by GTP cyclohydrolase IA: 111456534, 111460815.
3. 2,5-Diaminopyrimidine nucleoside triphosphate <=> 2,5-Diamino-6-(5'-triphosphoryl-3',4'-trihydroxy-2'-oxopentyl)-amino-4-oxopyrimidine (R05048, EC 3.5.4.16). Catalysed by GTP cyclohydrolase IA: 111456534, 111460815.
4. 2,5-Diamino-6-(5'-triphosphoryl-3',4'-trihydroxy-2'-oxopentyl)-amino-4-oxopyrimidine => 7,8-Dihydroneopterin 3'-triphosphate. 7,8-Dihydroneopterin 3'-triphosphate + H2O <=> 2,5-Diamino-6-(5'-triphosphoryl-3',4'-trihydroxy-2'-oxopentyl)-amino-4-oxopyrimidine (R04639, EC 3.5.4.16). Catalysed by GTP cyclohydrolase IA: 111456534, 111460815.
5. 7,8-Dihydroneopterin 3'-triphosphate => Dihydroneopterin phosphate. Reaction R04638. No gene is listed for this step.
6. Dihydroneopterin phosphate => 7,8-Dihydroneopterin. Reaction R04621. No gene is listed for this step.
- Alternative to steps 5-6: 7,8-Dihydroneopterin 3'-triphosphate => 7,8-Dihydroneopterin. 7,8-Dihydroneopterin 3'-triphosphate + 3 H2O <=> 7,8-Dihydroneopterin + 3 Orthophosphate (R04620, EC 3.1.3.1). Catalysed by alkaline phosphatase D: 111443630.
7. 7,8-Dihydroneopterin => 6-(Hydroxymethyl)-7,8-dihydropterin. 7,8-Dihydroneopterin <=> Glycolaldehyde + 6-(Hydroxymethyl)-7,8-dihydropterin (R03504, EC 4.1.2.25). Catalysed by 7,8-dihydroneopterin aldolase/epimerase/oxygenase: 111432369.
8. 6-(Hydroxymethyl)-7,8-dihydropterin => 6-Hydroxymethyl-7,8-dihydropterin diphosphate. ATP + 6-(Hydroxymethyl)-7,8-dihydropterin <=> AMP + 6-Hydroxymethyl-7,8-dihydropterin diphosphate (R03503, EC 2.7.6.3). Catalysed by 2-amino-4-hydroxy-6-hydroxymethyldihydropteridine diphosphokinase / dihydropteroate synthase: 111447567.
9. From the product of step 7: 6-(Hydroxymethyl)-7,8-dihydropterin => Dihydropteroate. 6-(Hydroxymethyl)-7,8-dihydropterin + 4-Aminobenzoate <=> Dihydropteroate + H2O (R03066, EC 2.5.1.15). Catalysed by 2-amino-4-hydroxy-6-hydroxymethyldihydropteridine diphosphokinase / dihydropteroate synthase: 111447567.
10. From the product of step 8: 6-Hydroxymethyl-7,8-dihydropterin diphosphate => Dihydropteroate. 6-Hydroxymethyl-7,8-dihydropterin diphosphate + 4-Aminobenzoate <=> Diphosphate + Dihydropteroate (R03067, EC 2.5.1.15). Catalysed by 2-amino-4-hydroxy-6-hydroxymethyldihydropteridine diphosphokinase / dihydropteroate synthase: 111447567.
11. Dihydropteroate => Dihydrofolate. ATP + Dihydropteroate + L-Glutamate <=> ADP + Orthophosphate + Dihydrofolate (R02237, EC 6.3.2.12, 6.3.2.17). Catalysed by folylpolyglutamate synthase: 111441573, 111445560, 111462519; dihydrofolate synthase: 111430739.
12. Dihydrofolate <=> Tetrahydrofolate. Tetrahydrofolate + NAD+ <=> Dihydrofolate + NADH + H+ (R00936, EC 1.5.1.3). Catalysed by dihydrofolate reductase / thymidylate synthase: 111448895, 111451711. Alternatively: Tetrahydrofolate + NADP+ <=> Dihydrofolate + NADPH + H+ (R00939, EC 1.5.1.3). Catalysed by dihydrofolate reductase / thymidylate synthase: 111448895, 111451711.

Reaction sequence 5
1. Phytyl diphosphate + Homogentisate => 2-Methyl-6-phytylquinol. Phytyl diphosphate + Homogentisate <=> 2-Methyl-6-phytylquinol + Diphosphate + CO2 (R07500, EC 2.5.1.115). Catalysed by homogentisate phytyltransferase / homogentisate geranylgeranyltransferase: 111436184, 111444351.
2. 2-Methyl-6-phytylquinol => 2,3-Dimethyl-5-phytylquinol. 2-Methyl-6-phytylquinol + S-Adenosyl-L-methionine <=> 2,3-Dimethyl-5-phytylquinol + S-Adenosyl-L-homocysteine (R07501, EC 2.1.1.295). Catalysed by MPBQ/MSBQ methyltransferase: 111437409, 111463939.
3. 2,3-Dimethyl-5-phytylquinol <=> gamma-Tocopherol (R07502, EC 5.5.1.24). Catalysed by tocopherol cyclase: 111454510.
4. gamma-Tocopherol => alpha-Tocopherol. S-Adenosyl-L-methionine + gamma-Tocopherol <=> S-Adenosyl-L-homocysteine + alpha-Tocopherol (R07236, EC 2.1.1.95). Catalysed by tocopherol O-methyltransferase: 111449074.
5. From the product of step 1: 2-Methyl-6-phytylquinol <=> delta-Tocopherol (R07503, EC 5.5.1.24). Catalysed by tocopherol cyclase: 111454510.
6. delta-Tocopherol => beta-Tocopherol. delta-Tocopherol + S-Adenosyl-L-methionine <=> beta-Tocopherol + S-Adenosyl-L-homocysteine (R07504, EC 2.1.1.95). Catalysed by tocopherol O-methyltransferase: 111449074.
7. From the substrate of step 1: Geranylgeranyl diphosphate + Homogentisate => 6-Geranylgeranyl-2-methylbenzene-1,4-diol. Geranylgeranyl diphosphate + Homogentisate <=> Diphosphate + 6-Geranylgeranyl-2-methylbenzene-1,4-diol + CO2 (R10708, EC 2.5.1.116). Catalysed by homogentisate phytyltransferase / homogentisate geranylgeranyltransferase: 111436184, 111444351.
8. 6-Geranylgeranyl-2-methylbenzene-1,4-diol => 6-Geranylgeranyl-2,3-dimethylbenzene-1,4-diol. S-Adenosyl-L-methionine + 6-Geranylgeranyl-2-methylbenzene-1,4-diol <=> S-Adenosyl-L-homocysteine + 6-Geranylgeranyl-2,3-dimethylbenzene-1,4-diol (R10710, EC 2.1.1.295). Catalysed by MPBQ/MSBQ methyltransferase: 111437409, 111463939.
9. 6-Geranylgeranyl-2,3-dimethylbenzene-1,4-diol => gamma-Tocotrienol. gamma-Tocotrienol <=> 6-Geranylgeranyl-2,3-dimethylbenzene-1,4-diol (R10624, EC 5.5.1.24). Catalysed by tocopherol cyclase: 111454510.
10. gamma-Tocotrienol => alpha-Tocotrienol. S-Adenosyl-L-methionine + gamma-Tocotrienol <=> S-Adenosyl-L-homocysteine + alpha-Tocotrienol (R10491, EC 2.1.1.95). Catalysed by tocopherol O-methyltransferase: 111449074.
11. From the product of step 7: 6-Geranylgeranyl-2-methylbenzene-1,4-diol => delta-Tocotrienol. delta-Tocotrienol <=> 6-Geranylgeranyl-2-methylbenzene-1,4-diol (R10623, EC 5.5.1.24). Catalysed by tocopherol cyclase: 111454510.
12. delta-Tocotrienol => beta-Tocotrienol. S-Adenosyl-L-methionine + delta-Tocotrienol <=> S-Adenosyl-L-homocysteine + beta-Tocotrienol (R10492, EC 2.1.1.95). Catalysed by tocopherol O-methyltransferase: 111449074.

Reaction sequence 6 (genes listed for only part of it)
1. Glycine + NAD+ => ADP-5-ethyl-4-methylthiazole-2-carboxylate. NAD+ + Glycine + [Protein]-L-cysteine <=> ADP-5-ethyl-4-methylthiazole-2-carboxylate + Nicotinamide + [Protein]-dehydroalanine + 3 H2O (R10685, EC 2.4.2.60). Catalysed by cysteine-dependent adenosine diphosphate thiazole synthase: 111438464, 111448035.
2. ADP-5-ethyl-4-methylthiazole-2-carboxylate => 2-(2-Carboxy-4-methylthiazol-5-yl)ethyl phosphate. Reaction R10711. No gene is listed for this step.
3. New starting compound: Aminoimidazole ribotide => 4-Amino-2-methyl-5-(phosphooxymethyl)pyrimidine. Aminoimidazole ribotide + S-Adenosyl-L-methionine <=> 4-Amino-2-methyl-5-(phosphooxymethyl)pyrimidine + 5'-Deoxyadenosine + L-Methionine + Formate + CO (R03472, EC 4.1.99.17). Catalysed by phosphomethylpyrimidine synthase: 111452695, 111464788.
4. 4-Amino-2-methyl-5-(phosphooxymethyl)pyrimidine => 4-Amino-5-hydroxymethyl-2-methylpyrimidine diphosphate. ATP + 4-Amino-2-methyl-5-(phosphooxymethyl)pyrimidine <=> ADP + 4-Amino-5-hydroxymethyl-2-methylpyrimidine diphosphate (R04509, EC 2.7.4.7). Catalysed by hydroxymethylpyrimidine kinase / phosphomethylpyrimidine kinase / thiamine-phosphate diphosphorylase: 111458768.
5. 4-Amino-5-hydroxymethyl-2-methylpyrimidine diphosphate + 2-(2-Carboxy-4-methylthiazol-5-yl)ethyl phosphate => Thiamin monophosphate. 4-Amino-5-hydroxymethyl-2-methylpyrimidine diphosphate + 2-(2-Carboxy-4-methylthiazol-5-yl)ethyl phosphate <=> Thiamin monophosphate + Diphosphate + CO2 (R10712, EC 2.5.1.3). Catalysed by hydroxymethylpyrimidine kinase / phosphomethylpyrimidine kinase / thiamine-phosphate diphosphorylase: 111458768.
6. Thiamin monophosphate => Thiamine. Thiamin monophosphate + H2O <=> Thiamine + Orthophosphate (R02135, EC 3.1.3.100). Catalysed by thiamine phosphate phosphatase / amino-HMP aminohydrolase: 111433538, 111461743.
7. Thiamine => Thiamin diphosphate. ATP + Thiamine <=> AMP + Thiamin diphosphate (R00619, EC 2.7.6.2). Catalysed by thiamine pyrophosphokinase: 111455967, 111460928.

Reaction sequence 7
1. Pantothenate => D-4'-Phosphopantothenate. ATP + Pantothenate <=> ADP + D-4'-Phosphopantothenate (R03018, EC 2.7.1.33). Catalysed by type II pantothenate kinase: 111449739.
2. D-4'-Phosphopantothenate => (R)-4'-Phosphopantothenoyl-L-cysteine. ATP + D-4'-Phosphopantothenate + L-Cysteine <=> AMP + Diphosphate + (R)-4'-Phosphopantothenoyl-L-cysteine (R04230, EC 6.3.2.51). Catalysed by phosphopantothenate---cysteine ligase (ATP): 111454754.
3. (R)-4'-Phosphopantothenoyl-L-cysteine => Pantetheine 4'-phosphate. (R)-4'-Phosphopantothenoyl-L-cysteine <=> Pantetheine 4'-phosphate + CO2 (R03269, EC 4.1.1.36). Catalysed by phosphopantothenoylcysteine decarboxylase: 111430070, 111431412, 111440889, 111456973.
4. Pantetheine 4'-phosphate => Dephospho-CoA. ATP + Pantetheine 4'-phosphate <=> Diphosphate + Dephospho-CoA (R03035, EC 2.7.7.3). Catalysed by pantetheine-phosphate adenylyltransferase: 111451700.
5. Dephospho-CoA => CoA. ATP + Dephospho-CoA <=> ADP + CoA (R00130, EC 2.7.1.24). Catalysed by dephospho-CoA kinase: 111452128.

Reaction sequence 8 (genes listed for only part of it)
1. L-Glutamate => L-Glutamyl-tRNA(Glu). tRNA(Glu) + L-Glutamate + ATP <=> L-Glutamyl-tRNA(Glu) + Diphosphate + AMP (R05578, EC 6.1.1.17). Catalysed by glutamyl-tRNA synthetase: 111435196, 111455317, 111461971.
2. L-Glutamyl-tRNA(Glu) => (S)-4-Amino-5-oxopentanoate. Reaction R04109. No gene is listed for this step.
3. (S)-4-Amino-5-oxopentanoate => 5-Aminolevulinate. 5-Aminolevulinate <=> (S)-4-Amino-5-oxopentanoate (R02272, EC 5.4.3.8). Catalysed by glutamate-1-semialdehyde 2,1-aminomutase: 111434600, 111455206.
4. 5-Aminolevulinate => Porphobilinogen. 2 5-Aminolevulinate <=> Porphobilinogen + 2 H2O (R00036, EC 4.2.1.24). Catalysed by porphobilinogen synthase: 111457708.
5. Porphobilinogen => Hydroxymethylbilane. Reaction R00084. No gene is listed for this step.
6. Hydroxymethylbilane => Uroporphyrinogen III. Reaction R03165. No gene is listed for this step.
7. Uroporphyrinogen III => Coproporphyrinogen III. Uroporphyrinogen III <=> Coproporphyrinogen III + 4 CO2 (R03197, EC 4.1.1.37). Catalysed by uroporphyrinogen decarboxylase: 111437623.
8. Coproporphyrinogen III => Protoporphyrinogen IX. Coproporphyrinogen III + Oxygen <=> Protoporphyrinogen IX + 2 CO2 + 2 H2O (R03220, EC 1.3.3.3). Catalysed by coproporphyrinogen III oxidase: 111437564.
9. Protoporphyrinogen IX => Protoporphyrin. Reaction R03222 or R09489 or R12605. No gene is listed for this step.
10. Protoporphyrin => Heme. Reaction R00310. No gene is listed for this step.

Reaction sequence 9
1. Pimeloyl-[acyl-carrier protein] => 8-Amino-7-oxononanoate. Pimeloyl-[acyl-carrier protein] + L-Alanine <=> 8-Amino-7-oxononanoate + Acyl-carrier protein + CO2 (R10124, EC 2.3.1.47). Catalysed by 8-amino-7-oxononanoate synthase: 111435700.
2. New starting compound: Pimeloyl-CoA => 8-Amino-7-oxononanoate. Pimeloyl-CoA + L-Alanine <=> 8-Amino-7-oxononanoate + CoA + CO2 (R03210, EC 2.3.1.47). Catalysed by 8-amino-7-oxononanoate synthase: 111435700.
3. 8-Amino-7-oxononanoate => 7,8-Diaminononanoate. S-Adenosyl-L-methionine + 8-Amino-7-oxononanoate <=> S-Adenosyl-4-methylthio-2-oxobutanoate + 7,8-Diaminononanoate (R03231, EC 2.6.1.62). Catalysed by bifunctional dethiobiotin synthetase / spermidine---8-amino-7-oxononanoate transaminase: 111435969.
4. 7,8-Diaminononanoate => Dethiobiotin. ATP + 7,8-Diaminononanoate + CO2 <=> ADP + Orthophosphate + Dethiobiotin (R03182, EC 6.3.3.3). Catalysed by bifunctional dethiobiotin synthetase / spermidine---8-amino-7-oxononanoate transaminase: 111435969.
5. Dethiobiotin => Biotin. Dethiobiotin + Sulfur donor + 2 S-Adenosyl-L-methionine + 2 e- + 2 H+ <=> Biotin + 2 L-Methionine + 2 5'-Deoxyadenosine (R01078, EC 2.8.1.6). Catalysed by biotin synthase: 111436330.

Reaction sequence 10
1. GTP => (8S)-3',8-Cyclo-7,8-dihydroguanosine 5'-triphosphate. GTP + S-Adenosyl-L-methionine + Reduced acceptor <=> (8S)-3',8-Cyclo-7,8-dihydroguanosine 5'-triphosphate + 5'-Deoxyadenosine + L-Methionine + Acceptor (R09394, EC 4.1.99.22). Catalysed by GTP 3',8-cyclase: 111456451.
2. (8S)-3',8-Cyclo-7,8-dihydroguanosine 5'-triphosphate => Precursor Z. (8S)-3',8-Cyclo-7,8-dihydroguanosine 5'-triphosphate + H2O <=> Precursor Z + Diphosphate (R11372, EC 4.6.1.17). Catalysed by cyclic pyranopterin monophosphate synthase: 111460849.
3. Precursor Z => Molybdopterin. Precursor Z + 2 Thiocarboxy-[sulfur-carrier protein] <=> Molybdopterin + 2 Sulfur-carrier protein (R09395, EC 2.8.1.12). Catalysed by molybdopterin synthase catalytic subunit: 111459270.
4. Molybdopterin => Adenylated molybdopterin. ATP + Molybdopterin <=> Diphosphate + Adenylated molybdopterin (R09726, EC 2.7.7.75). Catalysed by gephyrin: 111461625.
5. Adenylated molybdopterin => Molybdoenzyme molybdenum cofactor. Adenylated molybdopterin + Molybdate <=> Molybdoenzyme molybdenum cofactor + AMP + H2O (R09735, EC 2.10.1.1). Catalysed by gephyrin: 111461625.

Reaction sequence 11
1. IMP => N6-(1,2-Dicarboxyethyl)-AMP. GTP + IMP + L-Aspartate <=> GDP + Orthophosphate + N6-(1,2-Dicarboxyethyl)-AMP (R01135, EC 6.3.4.4). Catalysed by adenylosuccinate synthase: 111432453, 111435468.
2. N6-(1,2-Dicarboxyethyl)-AMP => AMP. N6-(1,2-Dicarboxyethyl)-AMP <=> Fumarate + AMP (R01083, EC 4.3.2.2). Catalysed by adenylosuccinate lyase: 111447503, 111458510.
3. AMP => ADP. ATP + AMP <=> 2 ADP (R00127, EC 2.7.4.3). Catalysed by adenylate kinase: 111429879, 111435183, 111441994, 111444160, 111445530, 111447674, 111453784, 111457238, 111459322, 111463590; adenylate kinase: 111448278, 111451671.
4. ADP => ATP. ATP + NDP <=> ADP + Nucleoside triphosphate (R00331, EC 2.7.4.6). Catalysed by nucleoside-diphosphate kinase: 111431289, 111442462, 111447020, 111456972.

Name of this pathway: Biosynthesis of cofactors - Cucurbita moschata (crookneck pumpkin)
KEGG pathway cmos01240
Class: Pathway map
